Fatty Acid Metabolism in Limosilactobacillus reuteri
Subsystem of Lreu_LR7 (Lactobacillus_reuteri_MM41A_GEM), a genome-scale metabolic model of Limosilactobacillus reuteri. It holds 3 reactions and 1 gene.
The model file names no subsystems; reactions are grouped by the subsystem or pathway that their identifiers have in BiGG, VMH, KEGG or MetaCyc, so a group may be only a fragment of its pathway.

1. fatty-acyl-ACP hydrolase (FA180ACPH), EC 3.1.2.14
   H2O + Octadecanoyl-ACP (n-C18:0ACP) <=> Acyl carrier protein + H+ + octadecanoate (n-C18:0)  (cytosol)
   Genes: DKZ33_02260

2. fatty-acyl-ACP hydrolase (FA181ACPH), EC 3.1.2.14
   H2O + Cis Octadec 2 enoyl acyl carrier protein <=> Acyl carrier protein + H+ + octadecenoate (n-C18:1)  (cytosol)
   Genes: DKZ33_02260

3. fatty-acyl-ACP hydrolase (FA182ACPH)
   H2O + Octadecynoyl-ACP (n-C18:2ACP) <=> Acyl carrier protein + H+ + octadecynoate (n-C18:2)  (cytosol)
   Genes: DKZ33_02260